AGORA2 Bifidobacterium breve MCC 1454: Arginine and proline metabolism
Organism: Bifidobacterium breve MCC 1454
12 reactions and 14 genes.

reaction | equation | compartment | EC | gene rule | PMID
5-deoxyadenosine nuclosidase | 5-Deoxyadenosine + H2O => 5-deoxyribose + Adenine | cytosol | - | - | -
acetylornithine transaminase | N(2)-acetyl-L-ornithine + 2-Oxoglutarate <=> 2-acetamido-5-oxopentanoate + L-glutamate | cytosol | 2.6.1.11 | BBM1454_RS04320 | -
glutamate 5-kinase | ATP + L-glutamate => ADP + L-Glutamate 5-phosphate | cytosol | 2.7.2.11 | BBM1454_RS03205 | -
Glutamate-5-semialdehyde dehydrogenase, reversible | L-Glutamate 5-phosphate + H+ + NADPH <=> L-Glutamate 5-semialdehyde + NADP+ + phosphate | cytosol | 1.2.1.41 | BBM1454_RS04480 | -
ornithine transacetylase | N(2)-acetyl-L-ornithine + L-glutamate <=> N-acetyl-L-glutamate(2-) + Ornithine | cytosol | 2.3.1.35 | BBM1454_RS04310 | -
acetylglutamate kinase | N-acetyl-L-glutamate(2-) + ATP => N-acetyl-L-gamma-glutamyl phosphate(3-) + ADP | cytosol | 2.7.2.8 | BBM1454_RS04315 | -
Adenosylmethionine Decarboxylase | S-Adenosyl-L-methionine + H+ => S-Adenosylmethioninamine + CO2 | cytosol | 4.1.1.50 | - | -
L-Erythro-4-Hydroxyglutamate:2-Oxoglutarate Aminotransferase | 2-Oxoglutarate + erythro-4-hydroxy-L-glutamate(1-) => 4-hydroxy-2-oxoglutarate(2-) + L-glutamate | cytosol | 2.6.1.1 | BBM1454_RS06130 or BBM1454_RS03585 or BBM1454_RS03840 or BBM1454_RS09110 or BBM1454_RS06075 or BBM1454_RS10280 or BBM1454_RS03195 | -
methylthioadenosine nucleosidase | 5-Methylthioadenosine + H2O => 5-Methylthio-D-ribose + Adenine | cytosol | 3.2.2.16 | BBM1454_RS03000 and BBM1454_RS03000 | -
L-ProlineNADP+ 5-oxidoreductase | NADP+ + L-proline <=> 1-Pyrroline-5-carboxylate + 2 H+ + NADPH | cytosol | 1.5.1.2 | BBM1454_RS05060 | -
L-ProlineNAD+ 5-Oxidoreductase | NAD+ + L-proline => 1-Pyrroline-5-carboxylate + 2 H+ + NADH | cytosol | 1.5.1.2, 1.5.99.8 | BBM1454_RS05060 | -
urease | H2O + 2 H+ + Urea => CO2 + 2 Ammonium | cytosol | 3.5.1.5 | - | -

Genes: BBM1454_RS04315, BBM1454_RS04320, BBM1454_RS06130, BBM1454_RS03585, BBM1454_RS03840, BBM1454_RS09110, BBM1454_RS06075, BBM1454_RS10280, BBM1454_RS03195, BBM1454_RS04480, BBM1454_RS03205, BBM1454_RS03000, BBM1454_RS04310, BBM1454_RS05060